NL_bin_36_pep (JianfengLiu1/Biohydrogen_GEMs_iMeta): NAD Metabolism
Organism: an organism or community that the file does not name
3 reactions and 2 genes.
The model file names no subsystems; reactions are grouped by the subsystem or pathway that their identifiers have in BiGG, VMH, KEGG or MetaCyc, so a group may be only a fragment of its pathway.

reaction | equation | compartment | EC | gene rule | PMID
NADS2: Nicotinate-mononucleotide adenylyltransferase | ATP + Deamino-NAD+ + L-Glutamine + H2O => AMP + L-Glutamate + H+ + NAD+ + Diphosphate | cytosol | 6.3.5.1 | NL_bin_36_GM000176 | -
NMNHYD: Nicotinamide ribonucleotide phosphohydrolase | H2O + NMN => Phosphate + N Ribosylnicotinamide | cytosol | 3.1.3.-, 3.1.3.5 | NL_bin_36_GM000178 | -
NT5C: 5'-nucleotidase | H2O + Nicotinate D-ribonucleotide => Nicotinate D-ribonucleoside + Phosphate | cytosol | 3.1.3.-, 3.1.3.5 | NL_bin_36_GM000178 | -

Genes: NL_bin_36_GM000176, NL_bin_36_GM000178